AGORA2 Escherichia coli KTE67: Glutathione metabolism
Organism: Escherichia coli KTE67
12 reactions and 24 genes.

1. Alanyl Aminopeptidase (Cys-Gly), EC 3.4.11.1, 3.4.11.2, 3.4.11.23, 3.4.13.-, 3.4.13.18
   L-cysteinylglycine + H2O -> L-cysteine + Glycine  (cytosol)
   Genes: (WP_001018194.1 or A1U7_RS17690) or A1U7_RS19100 or A1U7_RS06660 or A1U7_RS14215 or A1U7_RS17040 or A1U7_RS14715 or (WP_000133524.1 or A1U7_RS06070) or (A1U7_RS14715 or A1U7_RS18905)

2. Gamma-Glutamylcysteine Synthetase, EC 6.3.2.2
   ATP + L-cysteine + L-glutamate -> ADP + gamma-L-Glutamyl-L-cysteine + H+ + phosphate  (cytosol)
   Genes: WP_001130647.1 or A1U7_RS05470 or WP_000611804.1

3. Glutathione Synthetase, EC 6.3.2.3
   ATP + gamma-L-Glutamyl-L-cysteine + Glycine -> ADP + Reduced glutathione + H+ + phosphate  (cytosol)
   Genes: WP_000593261.1 or A1U7_RS04190

4. Glutathione: 15-HPETE oxidoreductase
   15(S)-HPETE(1-) + 2 Reduced glutathione <-> Oxidized glutathione + H2O + (15S)-15-Hydroxy-5,8,11-cis-13-trans-eicosatetraenoate  (cytosol)
   Genes: WP_001154183.1 or A1U7_RS10380

5. glutathione disulfide reductase, EC 1.8.1.7
   2 Reduced glutathione + NADP+ <-> Oxidized glutathione + H+ + NADPH  (cytosol)
   Genes: A1U7_RS00550

6. Glutathione Peroxidase, EC 1.11.1.9
   2 Reduced glutathione + Hydrogen peroxide -> Oxidized glutathione + 2 H2O  (cytosol)
   Genes: (A1U7_RS10380 or WP_001154183.1) or (WP_001154183.1 or A1U7_RS10380)

7. Glutathione:poly(4-glutamyl-cysteinyl)glycine 4-glutamylcysteinyltransferase
   (gamma-Glutamylcysteine)n-glycine + Reduced glutathione <-> [Glu(-Cys)]n+1-Gly + Glycine  (cytosol)
   Genes: WP_001560728.1

8. 5-Oxoproline Amidohydrolase (ATP-Hydrolysing) (Ir), EC 3.5.2.9
   5-oxoprolinate + ATP + 2 H2O -> ADP + L-glutamate + H+ + phosphate  (cytosol)
   Genes: WP_000105562.1 or A1U7_RS04235

9. (5-Glutamyl)-peptide:amino-acid 5-glutamyltransferase, EC 2.3.2.2
   L-3-Cyanoalanine + L-glutamate + H+ <-> gamma-Glutamyl-beta-cyanoalanine + H2O  (cytosol)
   Genes: A1U7_RS00820

10. (5-Glutamyl)-peptide:amino-acid 5-glutamyltransferase, EC 2.3.2.2
   L-3-Cyanoalanine + L-glutamate + 2 H+ -> gamma-Glutamyl-3-aminopropiononitrile + CO2 + H2O  (cytosol)
   Genes: A1U7_RS00820

11. Gamma-glutamyltransferase, EC 2.3.2.2
   L-cysteinylglycine + L-glutamate -> Reduced glutathione + H2O  (cytosol)
   Genes: A1U7_RS00820

12. trypanothione:hydroperoxide oxidoreductase
   N1,N8-Bis(glutathionyl)spermidine + Hydroperoxide <-> H2O + ROH + Trypanothione disulfide  (cytosol)
   Genes: WP_000152307.1 or WP_001068682.1